One subsystem of Pseudomonas_aeruginosa_PAO1_SEED_model (yw595/SEED), a genome-scale metabolic model of Pseudomonas aeruginosa PAO1: 3 reactions and 3 genes.
The model file names no subsystems; reactions are grouped by the subsystem or pathway that their identifiers have in BiGG, VMH, KEGG or MetaCyc, so a group may be only a fragment of its pathway.

- S-Adenosyl-L-methionine + 2-Octaprenyl-3-methyl-5-hydroxy-6-methoxy-1,4-benzoquinol <-> S-Adenosyl-homocysteine + H+ + Ubiquinol-8 in the cytosol. 3-Dimethylubiquinonol 3-methyltransferase (EC 2.1.1.64), encoded by ubiG.
- H2O + GTP -> Formate + H+ + 7,8-Dihydroneopterin 3'-triphosphate in the cytosol. GTP 7,8-8,9-dihydrolase (EC 3.5.4.16), encoded by PA1674,PA3438.
- S-Adenosyl-L-methionine + 2-Octaprenyl-6-methoxy-1,4-benzoquinol -> S-Adenosyl-homocysteine + H+ + 2-Octaprenyl3-methyl-6-methoxy- 1,4-benzoquinol in the cytosol. 2-Octaprenyl-6-methoxy-benzoquinol methylase (EC 2.1.1.201), encoded by ubiE.

Subsystem: superpathway of chorismate metabolism